type I lipoteichoic acid biosynthesis (S. aureus) in an organism or community that the file does not name
Subsystem of UTI89 (AuReMe/MeneVal), a genome-scale metabolic model of an organism or community that the file does not name. It holds 6 reactions and 14 genes.

1. diacylglycerol kinase
   ATP + a 1,2-diacyl-sn-glycerol => H+ + a 1,2-diacyl-sn-glycerol 3-phosphate + ADP  (cytosol)
   Genes: (UTI89_C4612) or (UTI89_C2362)

2. phosphatidate cytidylyltransferase
   H+ + CTP + a 1,2-diacyl-sn-glycerol 3-phosphate => a CDP-diacylglycerol + diphosphate  (cytosol)
   Genes: (UTI89_C0190) or (UTI89_C1631)

3. hypothetical protein YnjF
   sn-glycerol 3-phosphate + a CDP-diacylglycerol => CMP + 1-(3-sn-phosphatidyl)-sn-glycerol 3-phosphate + H+  (cytosol)
   Genes: (UTI89_C1630) or (UTI89_C1954) or (UTI89_C2113)

4. hypothetical protein
   1-(3-sn-phosphatidyl)-sn-glycerol 3-phosphate + H2O => an L-1-phosphatidyl-sn-glycerol + phosphate  (cytosol)
   Genes: (UTI89_C1549) or (UTI89_C0441) or (UTI89_C2451)

5. putative UTP--glucose-1-phosphate uridylyltransferase
   α-D-glucopyranose 1-phosphate + H+ + UTP <=> UDP-α-D-glucose + diphosphate  (cytosol)
   Genes: (UTI89_C1432) or (UTI89_C2314)

6. putative peptide synthetase
   ATP + D-alanine + a holo [D-alanyl carrier protein] => a D-alanyl-[D-alanyl carrier protein] + AMP + diphosphate  (cytosol)
   Genes: (UTI89_C2219) or (UTI89_C2210)

Genes: UTI89_C0190, UTI89_C1631, UTI89_C4612, UTI89_C2362, UTI89_C1432, UTI89_C2314, UTI89_C1549, UTI89_C0441, UTI89_C2451, UTI89_C1630, UTI89_C1954, UTI89_C2113, UTI89_C2219, UTI89_C2210